AGORA2 Salmonella enterica subsp enterica serovar Agona str 29 O 08: Glycerophospholipid metabolism (part 2 of 2)
Organism: Salmonella enterica subsp enterica serovar Agona str 29 O 08
198 reactions and 65 genes.

101. anteisoheptadecanoyl-CDPdiacylglycerolsn-glycerol-3-phosphate 3-phosphatidyltransferase (PGSAAI17), EC 2.7.8.5
   CDP-1,2-dianteisoheptadecanoylglycerol (14-methyl-hexadecanoyl, anteiso-C17) + Glycerol 3-phosphate -> CMP + H+ + Phosphatidylglycerophosphate (14-methyl-hexadecanoyl, anteiso-C17)  (cytosol)
   Genes: SA29_RS14130 or WP_001160192.1

102. anteisoheptadecanoyl-Phosphatidylglycerophosphate phosphohydrolase (PGPPAI17), EC 3.1.3.27
   H2O + Phosphatidylglycerophosphate (14-methyl-hexadecanoyl, anteiso-C17) -> Phosphatidylglycerol (14-methyl-hexadecanoyl, anteiso-C17) + phosphate  (cytosol)
   Genes: (SA29_RS24210 or WP_000154063.1) or (SA29_RS18190 or WP_000948651.1)

103. anteisoheptadecanoyl-CDPdiacylglycerol-serine O-phosphatidyltransferase (PSSAAI17), EC 2.7.8.8
   CDP-1,2-dianteisoheptadecanoylglycerol (14-methyl-hexadecanoyl, anteiso-C17) + L-serine -> CMP + H+ + Phosphatidylserine (14-methyl-hexadecanoyl, anteiso-C17)  (cytosol)
   Genes: SA29_RS27785

104. anteisoheptadecanoyl-phosphatidylserine decarboxylase (PSDAI17), EC 4.1.1.65
   H+ + Phosphatidylserine (14-methyl-hexadecanoyl, anteiso-C17) -> CO2 + Phosphatidylethanolamine (14-methyl-hexadecanoyl, anteiso-C17)  (cytosol)
   Genes: SA29_RS20870

105. isotetradecanoyl-glycerol-3-phosphate O-acyltransferase (G3PATI14), EC 2.3.1.15
   Glycerol 3-phosphate + H+ + fa1coa,Iso-C14:0 CoA Isotetradecanoyl-CoA -> 1-isotetradecanoyl-sn-glycerol 3-phosphate (12-methyl-tridecanoyl, iso-C14) + CoA  (cytosol)
   Genes: (SA29_RS15975 or WP_001272784.1) or (SA29_RS23465 and SA29_RS08555)

106. isotetradecanoyl-1-acylglycerol-3-phosphate O-acyltransferase (ACOAAGPATI14), EC 2.3.1.51
   1-isotetradecanoyl-sn-glycerol 3-phosphate (12-methyl-tridecanoyl, iso-C14) + fa1coa,Iso-C14:0 CoA Isotetradecanoyl-CoA -> CoA + H+ + 1,2-diisotetradecanoyl-sn-glycerol 3-phosphate (12-methyl-tridecanoyl, iso-C14)  (cytosol)
   Genes: WP_000965730.1 or SA29_RS27190

107. isotetradecanoyl-phosphatidate cytidylyltransferase (DASYNI14), EC 2.7.7.41
   CTP + H+ + 1,2-diisotetradecanoyl-sn-glycerol 3-phosphate (12-methyl-tridecanoyl, iso-C14) -> CDP-1,2-diisotetradecanoylglycerol (12-methyl-tridecanoyl, iso-C14) + Diphosphate  (cytosol)
   Genes: SA29_RS25970 or WP_000922422.1

108. isotetradecanoyl-CDPdiacylglycerolsn-glycerol-3-phosphate 3-phosphatidyltransferase (PGSAI14), EC 2.7.8.5
   CDP-1,2-diisotetradecanoylglycerol (12-methyl-tridecanoyl, iso-C14) + Glycerol 3-phosphate -> CMP + H+ + Phosphatidylglycerophosphate (12-methyltridecanoyl, iso-C14)  (cytosol)
   Genes: WP_001160192.1 or SA29_RS14130

109. isotetradecanoyl-Phosphatidylglycerophosphate phosphohydrolase (PGPPI14), EC 3.1.3.27
   H2O + Phosphatidylglycerophosphate (12-methyltridecanoyl, iso-C14) -> Phosphatidylglycerol (12-methyltridecanoyl, iso-C14) + phosphate  (cytosol)
   Genes: (WP_000154063.1 or SA29_RS24210) or (WP_000948651.1 or SA29_RS18190)

110. isotetradecanoyl-CDPdiacylglycerol-serine O-phosphatidyltransferase (PSSAI14), EC 2.7.8.8
   CDP-1,2-diisotetradecanoylglycerol (12-methyl-tridecanoyl, iso-C14) + L-serine -> CMP + H+ + Phosphatidylserine (12-methyl-tridecanoyl, iso-C14)  (cytosol)
   Genes: SA29_RS27785

111. isotetradecanoyl-phosphatidylserine decarboxylase (PSDI14), EC 4.1.1.65
   H+ + Phosphatidylserine (12-methyl-tridecanoyl, iso-C14) -> CO2 + Phosphatidylethanolamine (12-methyl-tridecanoyl, iso-C14)  (cytosol)
   Genes: SA29_RS20870

112. isopentadecanoyl-glycerol-3-phosphate O-acyltransferase (G3PATI15), EC 2.3.1.15
   Glycerol 3-phosphate + H+ + fa3coa,Iso-C15:0 CoA Isopentadecanoyl-CoA -> 1-isopentadecanoyl-sn-glycerol 3-phosphate (13-methyl-tetradecanoyl, iso-C15) + CoA  (cytosol)
   Genes: (SA29_RS15975 or WP_001272784.1) or (SA29_RS23465 and SA29_RS08555)

113. isopentadecanoyl-1-acylglycerol-3-phosphate O-acyltransferase (ACOAAGPATI15), EC 2.3.1.51
   1-isopentadecanoyl-sn-glycerol 3-phosphate (13-methyl-tetradecanoyl, iso-C15) + fa3coa,Iso-C15:0 CoA Isopentadecanoyl-CoA -> CoA + H+ + 1,2-diisopentadecanoyl-sn-glycerol 3-phosphate (13-methyl-tetradecanoyl, iso-C15)  (cytosol)
   Genes: WP_000965730.1 or SA29_RS27190

114. isopentadecanoyl-phosphatidate cytidylyltransferase (DASYNI15), EC 2.7.7.41
   CTP + H+ + 1,2-diisopentadecanoyl-sn-glycerol 3-phosphate (13-methyl-tetradecanoyl, iso-C15) -> CDP-1,2-diisopentadecanoylglycerol (13-methyl-tetradecanoyl, iso-C15) + Diphosphate  (cytosol)
   Genes: WP_000922422.1 or SA29_RS25970

115. isopentadecanoyl-CDPdiacylglycerolsn-glycerol-3-phosphate 3-phosphatidyltransferase (PGSAI15), EC 2.7.8.5
   CDP-1,2-diisopentadecanoylglycerol (13-methyl-tetradecanoyl, iso-C15) + Glycerol 3-phosphate -> CMP + H+ + Phosphatidylglycerophosphate (13-methyltetradecanoyl, iso-C15)  (cytosol)
   Genes: WP_001160192.1 or SA29_RS14130

116. isopentadecanoyl-Phosphatidylglycerophosphate phosphohydrolase (PGPPI15), EC 3.1.3.27
   H2O + Phosphatidylglycerophosphate (13-methyltetradecanoyl, iso-C15) -> Phosphatidylglycerol (13-methyltetradecanoyl, iso-C15) + phosphate  (cytosol)
   Genes: (WP_000154063.1 or SA29_RS24210) or (SA29_RS18190 or WP_000948651.1)

117. isopentadecanoyl-CDPdiacylglycerol-serine O-phosphatidyltransferase (PSSAI15), EC 2.7.8.8
   CDP-1,2-diisopentadecanoylglycerol (13-methyl-tetradecanoyl, iso-C15) + L-serine -> CMP + H+ + Phosphatidylserine (13-methyl-tetradecanoyl, iso-C15)  (cytosol)
   Genes: SA29_RS27785

118. isopentadecanoyl-phosphatidylserine decarboxylase (PSDI15), EC 4.1.1.65
   H+ + Phosphatidylserine (13-methyl-tetradecanoyl, iso-C15) -> CO2 + Phosphatidylethanolamine (13-methyl-tetradecanoyl, iso-C15)  (cytosol)
   Genes: SA29_RS20870

119. isohexadecanoyl-glycerol-3-phosphate O-acyltransferase (G3PATI16), EC 2.3.1.15
   Glycerol 3-phosphate + H+ + fa6coa,Iso-C16:0 CoA Isohexadecanoyl-CoA -> 1-isohexadecanoyl-sn-glycerol 3-phosphate (14-methyl-pentadecanoyl, iso-C16) + CoA  (cytosol)
   Genes: (SA29_RS15975 or WP_001272784.1) or (SA29_RS23465 and SA29_RS08555)

120. isohexadecanoyl-1-acylglycerol-3-phosphate O-acyltransferase (ACOAAGPATI16), EC 2.3.1.51
   1-isohexadecanoyl-sn-glycerol 3-phosphate (14-methyl-pentadecanoyl, iso-C16) + fa6coa,Iso-C16:0 CoA Isohexadecanoyl-CoA -> CoA + H+ + 1,2-diisohexadecanoyl-sn-glycerol 3-phosphate (14-methyl-pentadecanoyl, iso-C16)  (cytosol)
   Genes: WP_000965730.1 or SA29_RS27190

121. isohexadecanoyl-phosphatidate cytidylyltransferase (DASYNI16), EC 2.7.7.41
   CTP + H+ + 1,2-diisohexadecanoyl-sn-glycerol 3-phosphate (14-methyl-pentadecanoyl, iso-C16) -> CDP-1,2-diisohexadecanoylglycerol (14-methyl-pentadecanoyl, iso-C16) + Diphosphate  (cytosol)
   Genes: WP_000922422.1 or SA29_RS25970

122. isohexadecanoyl-CDPdiacylglycerolsn-glycerol-3-phosphate 3-phosphatidyltransferase (PGSAI16), EC 2.7.8.5
   CDP-1,2-diisohexadecanoylglycerol (14-methyl-pentadecanoyl, iso-C16) + Glycerol 3-phosphate -> CMP + H+ + Phosphatidylglycerophosphate (14-methylpentadecanoyl, iso-C16)  (cytosol)
   Genes: SA29_RS14130 or WP_001160192.1

123. isohexadecanoyl-Phosphatidylglycerophosphate phosphohydrolase (PGPPI16), EC 3.1.3.27
   H2O + Phosphatidylglycerophosphate (14-methylpentadecanoyl, iso-C16) -> Phosphatidylglycerol (14-methylpentadecanoyl, iso-C16) + phosphate  (cytosol)
   Genes: (SA29_RS24210 or WP_000154063.1) or (WP_000948651.1 or SA29_RS18190)

124. isohexadecanoyl-CDPdiacylglycerol-serine O-phosphatidyltransferase (PSSAI16), EC 2.7.8.8
   CDP-1,2-diisohexadecanoylglycerol (14-methyl-pentadecanoyl, iso-C16) + L-serine -> CMP + H+ + Phosphatidylserine (14-methyl-pentadecanoyl, iso-C16)  (cytosol)
   Genes: SA29_RS27785

125. isohexadecanoyl-phosphatidylserine decarboxylase (PSDI16), EC 4.1.1.65
   H+ + Phosphatidylserine (14-methyl-pentadecanoyl, iso-C16) -> CO2 + Phosphatidylethanolamine (14-methyl-pentadecanoyl, iso-C16)  (cytosol)
   Genes: SA29_RS20870

126. isoheptadecanoyl-glycerol-3-phosphate O-acyltransferase (G3PATI17), EC 2.3.1.15
   Glycerol 3-phosphate + fa11coa, Iso-C17:0 CoA Isoheptadecanoyl-CoA -> 1-isoheptadecanoyl-sn-glycerol 3-phosphate (15-methyl-hexadecanoyl, iso-C17) + CoA  (cytosol)
   Genes: (SA29_RS15975 or WP_001272784.1) or (SA29_RS08555 and SA29_RS23465)

127. Glycerol-3-Phosphate Dehydrogenase (NAD) (G3PD1), EC 1.1.1.94
   Glycerol 3-phosphate + NAD+ <-> Dihydroxyacetone phosphate + H+ + NADH  (cytosol)
   Genes: SA29_RS26740 or SA29_RS26740

128. Alkaline Phosphatase (ALKP), EC 3.1.3.1
   Dihydroxyacetone phosphate + H2O -> glycerone + phosphate  (cytosol)
   Genes: WP_000985574.1 or WP_000217910.1

129. Acyl-CoA:glycerone-phosphate O-acyltransferase (GPOAT)
   Acyl coenzyme A + Dihydroxyacetone phosphate <-> 1-acylglycerone 3-phosphate(2-) + CoA + H+  (cytosol)
   Genes: WP_001122767.1 or SA29_RS22145

130. glycerol-3-phosphate dehydrogenase (NADP) (G3PD2), EC 1.1.1.94
   Glycerol 3-phosphate + NADP+ -> Dihydroxyacetone phosphate + H+ + NADPH  (cytosol)
   Genes: SA29_RS26740 or SA29_RS26740

131. glycerol-3-phosphate dehydrogenase (ubiquinone-8) (G3PD5), EC 1.1.99.5
   Glycerol 3-phosphate + Ubiquinone-8 -> Dihydroxyacetone phosphate + Ubiquinol-8  (cytosol)
   Genes: WP_000448178.1

132. glycerol-3-phosphate dehydrogenase (menaquinone-8) (G3PD6), EC 1.1.99.5
   Glycerol 3-phosphate + Menaquinone 8 -> Dihydroxyacetone phosphate + Menaquinol 8  (cytosol)
   Genes: SA29_RS28335 or (SA29_RS13515 and (SA29_RS13520 or WP_000667161.1))

133. glycerol-3-phosphate dehydrogenase (demethylmenaquinone-8) (G3PD7), EC 1.1.99.5
   2-Demethylmenaquinone 8 + Glycerol 3-phosphate -> 2-Demethylmenaquinol 8 + Dihydroxyacetone phosphate  (cytosol)
   Genes: SA29_RS28335 or (SA29_RS13515 and (SA29_RS13520 or WP_000667161.1))

134. glycerol 3 phosphate dehydrogenase FAD irreversible (G3PD8i)
   FAD + Glycerol 3-phosphate -> Dihydroxyacetone phosphate + FADH2  (cytosol)
   Genes: (WP_000667161.1 or SA29_RS13520) or SA29_RS28335 or SA29_RS13515 or WP_000448178.1

135. isoheptadecanoyl-CDPdiacylglycerol-serine O-phosphatidyltransferase (PSSAI17), EC 2.7.8.8
   CDP-1,2-diisoheptadecanoylglycerol (15-methyl-hexadecanoyl, iso-C17) + L-serine -> CMP + H+ + Phosphatidylserine (15-methyl-hexadecanoyl, iso-C17)  (cytosol)
   Genes: SA29_RS27785

136. isoheptadecanoyl-phosphatidylserine decarboxylase (PSDI17), EC 4.1.1.65
   H+ + Phosphatidylserine (15-methyl-hexadecanoyl, iso-C17) -> CO2 + Phosphatidylethanolamine (15-methyl-hexadecanoyl, iso-C17)  (cytosol)
   Genes: SA29_RS20870

137. N-Acyl-L-amino-acid amidohydrolase (ALAAH)
   N-Acyl-L-amino acid + H2O <-> R total + H+ + L-2-Amino acid  (cytosol)
   Genes: WP_001277822.1

138. CDP-choline:1-alkyl-2-acetylglycerol cholinephosphotransferase (CDPCCPT)
   1-Alkyl-2-acetyl-sn-glycerol + CDPcholine <-> 2-Acetyl-1-alkyl-sn-glycero-3-phosphocholine + CMP + H+  (cytosol)
   Genes: WP_000052221.1

139. 6-carboxyhexanoate-CoA ligase (CHCOAL), EC 6.2.1.14
   ATP + CoA + Pimelate -> AMP + Pimeloyl-CoA + Diphosphate  (cytosol)

140. diacylglycerol kinase (n-C12:0) (DAGK120), EC 2.7.1.107
   1,2-Diacyl-sn-glycerol (didodecanoyl, n-C12:0) + ATP -> ADP + H+ + 1,2-didodecanoyl-sn-glycerol 3-phosphate  (cytosol)
   Genes: SA29_RS15980 or WP_000002900.1

141. diacylglycerol kinase (n-C14:0) (DAGK140), EC 2.7.1.107
   1,2-Diacyl-sn-glycerol (ditetradecanoyl, n-C14:0) + ATP -> ADP + H+ + 1,2-ditetradecanoyl-sn-glycerol 3-phosphate  (cytosol)
   Genes: SA29_RS15980 or WP_000002900.1

142. diacylglycerol kinase (n-C14:1) (DAGK141), EC 2.7.1.107
   1,2-Diacyl-sn-glycerol (ditetradec-7-enoyl, n-C14:1) + ATP -> ADP + H+ + 1,2-ditetradec-7-enoyl-sn-glycerol 3-phosphate  (cytosol)
   Genes: SA29_RS15980 or WP_000002900.1

143. diacylglycerol kinase (n-C16:0) (DAGK160), EC 2.7.1.107
   1,2-Diacyl-sn-glycerol (dihexadecanoyl, n-C16:0) + ATP -> ADP + H+ + 1,2-dihexadecanoyl-sn-glycerol 3-phosphate  (cytosol)
   Genes: WP_000002900.1 or SA29_RS15980

144. diacylglycerol kinase (n-C16:1) (DAGK161), EC 2.7.1.107
   1,2-Diacyl-sn-glycerol (dihexadec-9-enoyl, n-C16:1) + ATP -> ADP + H+ + 1,2-dihexadec-9-enoyl-sn-glycerol 3-phosphate  (cytosol)
   Genes: SA29_RS15980 or WP_000002900.1

145. diacylglycerol kinase (n-C18:0) (DAGK180), EC 2.7.1.107
   1,2-Diacyl-sn-glycerol (dioctadecanoyl, n-C18:0) + ATP -> ADP + H+ + 1,2-dioctadecanoyl-sn-glycerol 3-phosphate  (cytosol)
   Genes: WP_000002900.1 or SA29_RS15980

146. diacylglycerol kinase (n-C18:1) (DAGK181), EC 2.7.1.107
   1,2-Diacyl-sn-glycerol (dioctadec-11-enoyl, n-C18:1) + ATP -> ADP + H+ + 1,2-dioctadec-11-enoyl-sn-glycerol 3-phosphate  (cytosol)
   Genes: WP_000002900.1 or SA29_RS15980

147. Ethanolamine-Phosphate Cytidylyltransferase (EPCTX), EC 2.7.7.14
   (2-Aminoethyl)phosphonate + CTP + H+ -> CMP-2-aminoethylphosphonate + Diphosphate  (cytosol)
   Genes: SA29_RS16370

148. Glycerophosphodiester Phosphodiesterase (Glycerophosphocholine) (GPDDA1), EC 3.1.4.2, 3.1.4.46
   sn-Glycero-3-phosphocholine + H2O -> Choline + Glycerol 3-phosphate + H+  (cytosol)
   Genes: (WP_000073548.1 or WP_000858952.1 or SA29_RS10670) or SA29_RS13505

149. Choline dehydrogenase (NADP) (CHOLDH)
   Choline + NADP+ <-> betaine aldehyde + H+ + NADPH  (cytosol)
   Genes: SA29_RS18005 or SA29_RS09895 or WP_000152567.1 or WP_000864936.1 or SA29_RS22930

150. Phosphatidylcholine:Sterol O-Acyltransferase (HMR_0634), EC 2.3.1.43
   cholesterol + Phosphatidylcholine -> lysophosphatidylcholine + cholesterol ester  (cytosol)
   Genes: WP_000118931.1 or SA29_RS12430

151. anteisoheptadecanoyl-Diacylglycerol kinase (IAHDGK), EC 2.7.1.107
   1,2-Dianteisoheptadecanoyl-sn-glycerol + ATP -> ADP + H+ + 1,2-dianteisoheptadecanoyl-sn-glycerol 3-phosphate (14-methyl-hexadecanoyl, anteiso-C17)  (cytosol)
   Genes: WP_000002900.1 or SA29_RS15980

152. anteisopentadecanoyl-Diacylglycerol kinase (IAPDGK), EC 2.7.1.107
   1,2-Dianteisopentadecanoyl-sn-glycerol + ATP -> ADP + H+ + 1,2-dianteisopentadecanoyl-sn-glycerol 3-phosphate (12-methyl-tetradecanoyl, anteiso-C15)  (cytosol)
   Genes: WP_000002900.1 or SA29_RS15980

153. isoheptadecanoyl-Diacylglycerol kinase (IHDGK), EC 2.7.1.107
   1,2-Diisoheptadecanoyl-sn-glycerol + ATP -> ADP + H+ + 1,2-diisoheptadecanoyl-sn-glycerol 3-phosphate (15-methyl-hexadecanoyl, iso-C17)  (cytosol)
   Genes: SA29_RS15980 or WP_000002900.1

154. isohexadecanoyl-Diacylglycerol kinase (IHXDGK), EC 2.7.1.107
   1,2-Diisohexadecanoyl-sn-glycerol + ATP -> ADP + H+ + 1,2-diisohexadecanoyl-sn-glycerol 3-phosphate (14-methyl-pentadecanoyl, iso-C16)  (cytosol)
   Genes: WP_000002900.1 or SA29_RS15980

155. isopentadecanoyl-Diacylglycerol kinase (IPDGK), EC 2.7.1.107
   1,2-Diisopentadecanoyl-sn-glycerol + ATP -> ADP + H+ + 1,2-diisopentadecanoyl-sn-glycerol 3-phosphate (13-methyl-tetradecanoyl, iso-C15)  (cytosol)
   Genes: WP_000002900.1 or SA29_RS15980

156. isotetradecanoyl-Diacylglycerol kinase (ITDGK), EC 2.7.1.107
   1,2-Diisotetradecanoyl-sn-glycerol + ATP -> ADP + H+ + 1,2-diisotetradecanoyl-sn-glycerol 3-phosphate (12-methyl-tridecanoyl, iso-C14)  (cytosol)
   Genes: SA29_RS15980 or WP_000002900.1

157. Lysophospholipase L1 (2-acylglycerophosphoethanolamine, n-C12:0) (LPLIPAL1E120), EC 3.1.1.5
   1-Acyl-sn-glycero-3-phosphoethanolamine (n-C12:0) + H2O -> laurate + sn-Glycero-3-phosphoethanolamine + H+  (cytosol)
   Genes: SA29_RS25495 or WP_000487685.1

158. Glycerophosphodiester phosphodiesterase (Glycerophosphoethanolamine) (GPDDA2), EC 3.1.4.46
   sn-Glycero-3-phosphoethanolamine + H2O -> Ethanolamine + Glycerol 3-phosphate + H+  (cytosol)
   Genes: (WP_000073548.1 or WP_000858952.1 or SA29_RS10670) or SA29_RS13505

159. Lysophospholipase L1 (2-acylglycerophosphoethanolamine, n-C14:0) (LPLIPAL1E140), EC 3.1.1.5
   1-Acyl-sn-glycero-3-phosphoethanolamine (n-C14:0) + H2O -> sn-Glycero-3-phosphoethanolamine + H+ + tetradecanoate (n-C14:0)  (cytosol)
   Genes: WP_000487685.1 or SA29_RS25495

160. Lysophospholipase L1 (2-acylglycerophosphoethanolamine, n-C14:1) (LPLIPAL1E141), EC 3.1.1.5
   1-Acyl-sn-glycero-3-phosphoethanolamine (n-C14:1) + H2O -> sn-Glycero-3-phosphoethanolamine + H+ + tetradecenoate (n-C14:1)  (cytosol)
   Genes: WP_000487685.1 or SA29_RS25495

161. Lysophospholipase L1 (2-acylglycerophosphoethanolamine, n-C16:0) (LPLIPAL1E160), EC 3.1.1.5
   1-Acyl-sn-glycero-3-phosphoethanolamine (n-C16:0) + H2O -> sn-Glycero-3-phosphoethanolamine + H+ + Hexadecanoate (n-C16:0)  (cytosol)
   Genes: SA29_RS25495 or WP_000487685.1

162. Lysophospholipase L1 (2-acylglycerophosphoethanolamine, n-C16:1) (LPLIPAL1E161), EC 3.1.1.5
   1-Acyl-sn-glycero-3-phosphoethanolamine (n-C16:1) + H2O -> sn-Glycero-3-phosphoethanolamine + H+ + Hexadecenoate (n-C16:1)  (cytosol)
   Genes: SA29_RS25495 or WP_000487685.1

163. Lysophospholipase L1 (2-acylglycerophosphoethanolamine, n-C18:0) (LPLIPAL1E180), EC 3.1.1.5
   1-Acyl-sn-glycero-3-phosphoethanolamine (n-C18:0) + H2O -> sn-Glycero-3-phosphoethanolamine + H+ + octadecanoate (n-C18:0)  (cytosol)
   Genes: SA29_RS25495 or WP_000487685.1

164. Lysophospholipase L1 (2-acylglycerophosphoethanolamine, n-C18:1) (LPLIPAL1E181), EC 3.1.1.5
   1-Acyl-sn-glycero-3-phosphoethanolamine (n-C18:1) + H2O -> sn-Glycero-3-phosphoethanolamine + H+ + octadecenoate (n-C18:1)  (cytosol)
   Genes: SA29_RS25495 or WP_000487685.1

165. Lysophospholipase L1 (2-acylglycerophosphoglycerol, n-C12:0) (LPLIPAL1G120), EC 3.1.1.5
   1-Acyl-sn-glycero-3-phosphoglycerol (n-C12:0) + H2O -> laurate + Glycerophosphoglycerol + H+  (cytosol)
   Genes: SA29_RS25495 or WP_000487685.1

166. Glycerophosphodiester phosphodiesterase (Glycerophosphoglycerol) (GPDDA4), EC 3.1.4.46
   Glycerophosphoglycerol + H2O -> Glycerol 3-phosphate + Glycerol + H+  (cytosol)
   Genes: (WP_000858952.1 or WP_000073548.1 or SA29_RS10670) or SA29_RS13505

167. Lysophospholipase L1 (2-acylglycerophosphoglycerol, n-C14:0) (LPLIPAL1G140), EC 3.1.1.5
   1-Acyl-sn-glycero-3-phosphoglycerol (n-C14:0) + H2O -> Glycerophosphoglycerol + H+ + tetradecanoate (n-C14:0)  (cytosol)
   Genes: SA29_RS25495 or WP_000487685.1

168. Lysophospholipase L1 (2-acylglycerophosphoglycerol, n-C14:1) (LPLIPAL1G141), EC 3.1.1.5
   1-Acyl-sn-glycero-3-phosphoglycerol (n-C14:1) + H2O -> Glycerophosphoglycerol + H+ + tetradecenoate (n-C14:1)  (cytosol)
   Genes: SA29_RS25495 or WP_000487685.1

169. Lysophospholipase L1 (2-acylglycerophosphoglycerol, n-C16:0) (LPLIPAL1G160), EC 3.1.1.5
   1-Acyl-sn-glycero-3-phosphoglycerol (n-C16:0) + H2O -> Glycerophosphoglycerol + H+ + Hexadecanoate (n-C16:0)  (cytosol)
   Genes: WP_000487685.1 or SA29_RS25495

170. Lysophospholipase L1 (2-acylglycerophosphoglycerol, n-C16:1) (LPLIPAL1G161), EC 3.1.1.5
   1-Acyl-sn-glycero-3-phosphoglycerol (n-C16:1) + H2O -> Glycerophosphoglycerol + H+ + Hexadecenoate (n-C16:1)  (cytosol)
   Genes: SA29_RS25495 or WP_000487685.1

171. Lysophospholipase L1 (2-acylglycerophosphoglycerol, n-C18:0) (LPLIPAL1G180), EC 3.1.1.5
   1-Acyl-sn-glycero-3-phosphoglycerol (n-C18:0) + H2O -> Glycerophosphoglycerol + H+ + octadecanoate (n-C18:0)  (cytosol)
   Genes: WP_000487685.1 or SA29_RS25495

172. Lysophospholipase L1 (2-acylglycerophosphoglycerol, n-C18:1) (LPLIPAL1G181), EC 3.1.1.5
   1-Acyl-sn-glycero-3-phosphoglycerol (n-C18:1) + H2O -> Glycerophosphoglycerol + H+ + octadecenoate (n-C18:1)  (cytosol)
   Genes: SA29_RS25495 or WP_000487685.1

173. Lysophospholipase L2 (2-acylglycerophosphotidate, n-C12:0) (LPLIPAL2A120), EC 3.1.1.5
   2-dodecanoyl-sn-glycerol 3-phosphate + H2O -> laurate + Glycerol 3-phosphate + 2 H+  (cytosol)
   Genes: WP_000487685.1 or SA29_RS25495

174. Lysophospholipase L2 (2-acylglycerophosphotidate, n-C14:0) (LPLIPAL2A140), EC 3.1.1.5
   2-tetradecanoyl-sn-glycerol 3-phosphate + H2O -> Glycerol 3-phosphate + 2 H+ + tetradecanoate (n-C14:0)  (cytosol)
   Genes: SA29_RS25495 or WP_000487685.1

175. Lysophospholipase L2 (2-acylglycerophosphotidate, n-C14:1) (LPLIPAL2A141), EC 3.1.1.5
   2-tetradec-7-enoyl-sn-glycerol 3-phosphate + H2O -> Glycerol 3-phosphate + 2 H+ + tetradecenoate (n-C14:1)  (cytosol)
   Genes: WP_000487685.1 or SA29_RS25495

176. Lysophospholipase L2 (2-acylglycerophosphotidate, n-C16:0) (LPLIPAL2A160), EC 3.1.1.5
   2-hexadecanoyl-sn-glycerol 3-phosphate + H2O -> Glycerol 3-phosphate + 2 H+ + Hexadecanoate (n-C16:0)  (cytosol)
   Genes: SA29_RS25495 or WP_000487685.1

177. Lysophospholipase L2 (2-acylglycerophosphotidate, n-C16:1) (LPLIPAL2A161), EC 3.1.1.5
   2-hexadec-9-enoyl-sn-glycerol 3-phosphate + H2O -> Glycerol 3-phosphate + 2 H+ + Hexadecenoate (n-C16:1)  (cytosol)
   Genes: WP_000487685.1 or SA29_RS25495

178. Lysophospholipase L2 (2-acylglycerophosphotidate, n-C18:0) (LPLIPAL2A180), EC 3.1.1.5
   2-octadecanoyl-sn-glycerol 3-phosphate + H2O -> Glycerol 3-phosphate + 2 H+ + octadecanoate (n-C18:0)  (cytosol)
   Genes: SA29_RS25495 or WP_000487685.1

179. Lysophospholipase L2 (2-acylglycerophosphotidate, n-C18:1) (LPLIPAL2A181), EC 3.1.1.5
   2-octadec-11-enoyl-sn-glycerol 3-phosphate + H2O -> Glycerol 3-phosphate + 2 H+ + octadecenoate (n-C18:1)  (cytosol)
   Genes: SA29_RS25495 or WP_000487685.1

180. Lysophospholipase L2 (2-acylglycerophosphoethanolamine, n-C12:0) (LPLIPAL2E120), EC 3.1.1.5
   2-Acyl-sn-glycero-3-phosphoethanolamine (n-C12:0) + H2O -> laurate + sn-Glycero-3-phosphoethanolamine + H+  (cytosol)
   Genes: SA29_RS25495 or WP_000487685.1

181. Lysophospholipase L2 (2-acylglycerophosphoethanolamine, n-C14:0) (LPLIPAL2E140), EC 3.1.1.5
   2-Acyl-sn-glycero-3-phosphoethanolamine (n-C14:0) + H2O -> sn-Glycero-3-phosphoethanolamine + H+ + tetradecanoate (n-C14:0)  (cytosol)
   Genes: SA29_RS25495 or WP_000487685.1

182. Lysophospholipase L2 (2-acylglycerophosphoethanolamine, n-C14:1) (LPLIPAL2E141), EC 3.1.1.5
   2-Acyl-sn-glycero-3-phosphoethanolamine (n-C14:1) + H2O -> sn-Glycero-3-phosphoethanolamine + H+ + tetradecenoate (n-C14:1)  (cytosol)
   Genes: WP_000487685.1 or SA29_RS25495

183. Lysophospholipase L2 (2-acylglycerophosphoethanolamine, n-C16:0) (LPLIPAL2E160), EC 3.1.1.5
   2-Acyl-sn-glycero-3-phosphoethanolamine (n-C16:0) + H2O -> sn-Glycero-3-phosphoethanolamine + H+ + Hexadecanoate (n-C16:0)  (cytosol)
   Genes: WP_000487685.1 or SA29_RS25495

184. Lysophospholipase L2 (2-acylglycerophosphoethanolamine, n-C16:1) (LPLIPAL2E161), EC 3.1.1.5
   2-Acyl-sn-glycero-3-phosphoethanolamine (n-C16:1) + H2O -> sn-Glycero-3-phosphoethanolamine + H+ + Hexadecenoate (n-C16:1)  (cytosol)
   Genes: SA29_RS25495 or WP_000487685.1

185. Lysophospholipase L2 (2-acylglycerophosphoethanolamine, n-C18:0) (LPLIPAL2E180), EC 3.1.1.5
   2-Acyl-sn-glycero-3-phosphoethanolamine (n-C18:0) + H2O -> sn-Glycero-3-phosphoethanolamine + H+ + octadecanoate (n-C18:0)  (cytosol)
   Genes: SA29_RS25495 or WP_000487685.1

186. Lysophospholipase L2 (2-acylglycerophosphoethanolamine, n-C18:1) (LPLIPAL2E181), EC 3.1.1.5
   2-Acyl-sn-glycero-3-phosphoethanolamine (n-C18:1) + H2O -> sn-Glycero-3-phosphoethanolamine + H+ + octadecenoate (n-C18:1)  (cytosol)
   Genes: SA29_RS25495 or WP_000487685.1

187. Lysophospholipase L2 (2-acylglycerophosphoglycerol, n-C12:0) (LPLIPAL2G120), EC 3.1.1.5
   2-Acyl-sn-glycero-3-phosphoglycerol (n-C12:0) + H2O -> laurate + Glycerophosphoglycerol + H+  (cytosol)
   Genes: SA29_RS25495 or WP_000487685.1

188. Lysophospholipase L2 (2-acylglycerophosphoglycerol, n-C14:0) (LPLIPAL2G140), EC 3.1.1.5
   2-Acyl-sn-glycero-3-phosphoglycerol (n-C14:0) + H2O -> Glycerophosphoglycerol + H+ + tetradecanoate (n-C14:0)  (cytosol)
   Genes: WP_000487685.1 or SA29_RS25495

189. Lysophospholipase L2 (2-acylglycerophosphoglycerol, n-C14:1) (LPLIPAL2G141), EC 3.1.1.5
   2-Acyl-sn-glycero-3-phosphoglycerol (n-C14:1) + H2O -> Glycerophosphoglycerol + H+ + tetradecenoate (n-C14:1)  (cytosol)
   Genes: SA29_RS25495 or WP_000487685.1

190. Lysophospholipase L2 (2-acylglycerophosphoglycerol, n-C16:0) (LPLIPAL2G160), EC 3.1.1.5
   2-Acyl-sn-glycero-3-phosphoglycerol (n-C16:0) + H2O -> Glycerophosphoglycerol + H+ + Hexadecanoate (n-C16:0)  (cytosol)
   Genes: WP_000487685.1 or SA29_RS25495

191. Lysophospholipase L2 (2-acylglycerophosphoglycerol, n-C16:1) (LPLIPAL2G161), EC 3.1.1.5
   2-Acyl-sn-glycero-3-phosphoglycerol (n-C16:1) + H2O -> Glycerophosphoglycerol + H+ + Hexadecenoate (n-C16:1)  (cytosol)
   Genes: WP_000487685.1 or SA29_RS25495

192. Lysophospholipase L2 (2-acylglycerophosphoglycerol, n-C18:0) (LPLIPAL2G180), EC 3.1.1.5
   2-Acyl-sn-glycero-3-phosphoglycerol (n-C18:0) + H2O -> Glycerophosphoglycerol + H+ + octadecanoate (n-C18:0)  (cytosol)
   Genes: WP_000487685.1 or SA29_RS25495

193. Lysophospholipase L2 (2-acylglycerophosphoglycerol, n-C18:1) (LPLIPAL2G181), EC 3.1.1.5
   2-Acyl-sn-glycero-3-phosphoglycerol (n-C18:1) + H2O -> Glycerophosphoglycerol + H+ + octadecenoate (n-C18:1)  (cytosol)
   Genes: WP_000487685.1 or SA29_RS25495

194. Serine-phosphoethanolamine ethanolaminephosphohydrolase (SERPEAPH)
   H2O + Serine phosphoethanolamine <-> O-phosphonatoethanaminium(1-) + H+ + L-serine  (cytosol)
   Genes: SA29_RS27240

195. Phosphoethanolamine Cytidyltransferase (PETHCT), EC 2.7.7.14
   CTP + O-phosphonatoethanaminium(1-) + H+ -> CDP-ethanolamine(1-) + Diphosphate  (cytosol)
   Genes: SA29_RS16370

196. Alkyl Acylglycerol Phosphoethanolamine Transferase (AGLPET)
   1-alkyl 2-acylglycerol + CDP-ethanolamine(1-) + H+ -> 1-alkyl 2-acylglycerol 3-phosphoethanolamine + CMP + H2O  (cytosol)
   Genes: WP_000964138.1 or SA29_RS16805

197. S-Adenosyl-L-Methionine:Ethanolamine-Phosphate N-Methyltransferase (r0480), EC 2.1.1.103
   S-Adenosyl-L-methionine + O-phosphonatoethanaminium(1-) <-> N-methylethanolaminium phosphate(1-) + S-Adenosyl-L-homocysteine + H+  (cytosol)
   Genes: WP_000138962.1

198. CTP:N-methylethanolamine-phosphate cytidylyltransferase (MEAPCT)
   N-methylethanolaminium phosphate(1-) + CTP + H+ <-> CDP-N-methylethanolamine + Diphosphate  (cytosol)
   Genes: WP_000741640.1 or SA29_RS20430